Gut microbiome atlas model msp_0021: Lipopolysaccharide biosynthesis
Organism: Bacteroides xylanisolvens (metagenomic species pangenome msp_0021)
13 reactions.
The model file names no subsystems; reactions are grouped by the subsystem or pathway that their identifiers have in BiGG, VMH, KEGG or MetaCyc, so a group may be only a fragment of its pathway.

reaction | equation | compartment | EC | gene rule | PMID
2-Dehydro-3-deoxy-D-octonate-8-phosphate | H2O + Phosphoenolpyruvate + D-Arabinose5-phosphate => Phosphate + H+ + 3-Deoxy-D-manno-octulosonate8-phosphate | cytosol | 2.5.1.55, 4.1.2.16 | - | -
3-Deoxy-D-manno-octulosonate-8-phosphate 8-phosphohydrolase | H2O + 3-Deoxy-D-manno-octulosonate8-phosphate => Phosphate + H+ + KDO | cytosol | 3.1.3.45 | - | -
CTP:3-deoxy-D-manno-octulosonate cytidylyltransferase | CTP + KDO => PPi + CMP-KDO | cytosol | 2.7.7.38 | - | -
3-deoxy-D-manno-octulosonic acid transferase | CMP-KDO + Lipid IV(A) <=> CMP + KDO-lipid IV(A) | cytosol | 2.-.-.- | - | -
3-deoxy-D-manno-octulosonic acid transferase | CMP-KDO + KDO-lipid IV(A) <=> CMP + kdo2-lipid iva | cytosol | 2.-.-.- | - | -
Endotoxin Synthesis (lauroyl transferase) | kdo2-lipid iva + Dodecanoyl-ACP => Lauroyl-KDO2-lipid IV(A) + ACP | cytosol | 2.3.1.- | - | -
sedoheptulose 7-phosphate isomerase | Sedoheptulose7-phosphate <=> D-Glycero-D-manno-heptose7-phosphate | cytosol | 5.-.-.- | - | -
(R)-3-Hydroxytetradecanoly-[acyl-carrier-protein]:UDP-N-acetyl- | UDP-N-acetylglucosamine + HMA => UDP-3-O-(beta-hydroxymyristoyl)-N-acetylglucosamine + ACP | cytosol | 2.3.1.129 | - | -
UDP-3-O-acetylglucosamine deacetylase | H2O + UDP-3-O-(beta-hydroxymyristoyl)-N-acetylglucosamine => Acetate + UDP-3-O-(beta-hydroxymyristoyl)-D-glucosamine | cytosol | 3.5.1.- | - | -
UDP-3-O-(3-hydroxymyristoyl)glucosamine acyltransferase | UDP-3-O-(beta-hydroxymyristoyl)-D-glucosamine + HMA => H+ + UDP-2,3-bis(3-hydroxytetradecanoyl)glucosamine + ACP | cytosol | 2.3.1.- | - | -
UDP-2,3-bis(3-hydroxytetradecanoyl)glucosamine diphosphatase | H2O + UDP-2,3-bis(3-hydroxytetradecanoyl)glucosamine => UMP + Lipid X | cytosol | 3.6.1.- | - | -
UDP-2,3-bis(3-hydroxytetradecanoyl)-beta-D-glucosamine:2,3-bis-(3- | UDP-2,3-bis(3-hydroxytetradecanoyl)glucosamine + Lipid X <=> UDP + Lipid A disaccharide | cytosol | 2.4.1.182 | - | -
ATP:2,3,2',3'-tetrakis(3-hydroxytetradecanoyl)-D-glucosaminyl-beta- | ATP + Lipid A disaccharide => ADP + Lipid IV(A) | cytosol | 2.7.1.130 | - | -